bin34.mdl (vicru93/Community-scale-metabolic-modelling-in-AD): Riboflavin metabolism
Organism: an organism or community that the file does not name
10 reactions and 15 genes.
The model file names no subsystems; reactions are grouped by the subsystem or pathway that their identifiers have in BiGG, VMH, KEGG or MetaCyc, so a group may be only a fragment of its pathway.

reaction | equation | compartment | EC | gene rule | PMID
D-ribulose 5-phosphate formate-lyase (L-3,4-dihydroxybutan-2-one 4-phosphate-forming) | D-Ribulose5-phosphate → Formate + H+ + 3-4-dihydroxy-2-butanone4-phosphate | cytosol | 4.1.99.12 | bin34.fa_assembly.RAST.CDS.1774 and bin34.fa_assembly.RAST.CDS.1774_mRNA | -
2-amino-5-formylamino-6-(5-phospho-D-ribosylamino)pyrimidin-4(3H)-one amidohydrolase | H2O + 2-Amino-5-formylamino-6-(5-phosphoribosylamino)pyrimidin-4(3H)-one ⇌ Formate + H+ + 2,5-Diamino-6-(5'-phosphoribosylamino)-4-pyrimidineone | cytosol | 3.5.1.102 | bin34.fa_assembly.RAST.CDS.174 and bin34.fa_assembly.RAST.CDS.174_mRNA | -
2,5-Diamino-6-hydroxy-4-(5-phosphoribosylamino)-pyrimidine 2-aminohydrolase | H2O + H+ + 2,5-Diamino-6-(5'-phosphoribosylamino)-4-pyrimidineone → NH3 + 5-Amino-6--5-phosphoribosylaminouracil | cytosol | 3.5.4.26 | bin34.fa_assembly.RAST.CDS.1199 | -
5-amino-6-(5-phosphoribitylamino)uracil:NADP+ 1'-oxidoreductase | NADP + 5-Amino-6--5-phosphoribitylaminouracil ⇌ NADPH + H+ + 5-Amino-6--5-phosphoribosylaminouracil | cytosol | 1.1.1.193 | bin34.fa_assembly.RAST.CDS.1199 | -
5-amino-6-(D-ribitylamino)uracil butanedionetransferase | 4--1-D-Ribitylamino-5-aminouracil + 3-4-dihydroxy-2-butanone4-phosphate → 2 H2O + Phosphate + H+ + 6-7-Dimethyl-8--1-D-ribityllumazine | cytosol | 2.5.1.78 | bin34.fa_assembly.RAST.CDS.573_mRNA and bin34.fa_assembly.RAST.CDS.573 | -
6,7-Dimethyl-8-(1-D-ribityl)lumazine:6,7-dimethyl-8-(1-D-ribityl)lumazine 2,3-butanediyltransferase | H+ + 2 6-7-Dimethyl-8--1-D-ribityllumazine → Riboflavin + 4--1-D-Ribitylamino-5-aminouracil | cytosol | 2.5.1.9 | bin34.fa_assembly.RAST.CDS.1599_mRNA and bin34.fa_assembly.RAST.CDS.1599 | -
GTP 8,9-hydrolase (phosphate-forming) | 3 H2O + GTP → 2 Phosphate + 2 H+ + 2-Amino-5-formylamino-6-(5-phosphoribosylamino)pyrimidin-4(3H)-one | cytosol | 3.5.4.29 | bin34.fa_assembly.RAST.CDS.2078 and bin34.fa_assembly.RAST.CDS.2078_mRNA | -
ATP:FMN adenylyltransferase | ATP + FMN → PPi + FAD | cytosol | 2.7.7.2 | bin34.fa_assembly.RAST.CDS.1461_mRNA and bin34.fa_assembly.RAST.CDS.159 and bin34.fa_assembly.RAST.CDS.159_mRNA and bin34.fa_assembly.RAST.CDS.1461 | -
2,5-diamino-6-ribitylamino-4(3H)-pyrimidinone 5'-phosphate deaminase | H2O + H+ + 2,5-diamino-6-ribitylamino-4(3H)-pyrimidinone 5'-phosphate → NH3 + 5-Amino-6--5-phosphoribitylaminouracil | cytosol | 3.5.4.- | bin34.fa_assembly.RAST.CDS.1199 | -
pyrimidine phosphatase | H2O + 5-Amino-6--5-phosphoribitylaminouracil → Phosphate + 4--1-D-Ribitylamino-5-aminouracil | cytosol | 3.1.3.-, 3.1.3.104 | - | -